De Novo Triacylglycerol Biosynthesis TG(22:0/i-20:0/i-18:0) (SMP0036734, PW037636)

Organism: Homo sapiens
Category: Metabolic

Description
A triglyceride (TG, triacylglycerol, TAG, or triacylglyceride) is an ester derived from glycerol and three fatty acids. Triglycerides are the main constituents of body fat in humans and other animals, as well as vegetable fat. They are also present in the blood to enable the bidirectional transference of adipose fat and blood glucose from the liver, and are a major component of human skin oils. (Wikipedia) De novo biosynthesis of triglycerides is also known as the phosphatidic acid pathway, and it is mainly associated with the liver and adipose tissue. All membrane-localized enzymes are coloured dark green in the image. First, dihydroxyacetone phosphate (or glycerone phosphate) from glycolysis is used by the cytosolic enzyme glycerol-3-phosphate dehydrogenase [NAD(+)] to synthesize sn-glycerol 3-phosphate. Second, the mitochondrial outer membrane enzyme glycerol-3-phosphate acyltransferase esterifies an acyl-group to the sn-1 position of sn-glycerol 3-phosphate to form 1-acyl-sn-glycerol 3-phosphate (lysophosphatidic acid or LPA). The next three steps are localized to the endoplasmic reticulum membrane. The enzyme 1-acyl-sn-glycerol-3-phosphate acyltransferase converts LPA into phosphatidic acid (1,2-diacyl-sn-glycerol 3-phosphate) by esterifying an acyl-group to the sn-2 position of the glycerol backbone. Next, magnesium-dependent phosphatidate phosphatase catalyzes the conversion of phosphatidic acid into diacylglycerol. Last, the enzyme diacylglycerol O-acyltransferase synthesizes triacylglycerol from diacylglycerol and a fatty acyl-CoA.

Proteins
Glycerol-3-phosphate acyltransferase 1, mitochondrial (GPAM, Q9HCL2); Glycerol-3-phosphate dehydrogenase [NAD(+)], cytoplasmic (GPD1, P21695); 1-acyl-sn-glycerol-3-phosphate acyltransferase alpha (AGPAT1, Q99943); Diacylglycerol O-acyltransferase 1 (DGAT1, O75907); Phosphatidate phosphatase LPIN1 (LPIN1, Q14693)

Metabolites
Coenzyme A; DG(22:0/i-20:0/0:0); Dihydroxyacetone phosphate; Docosanoyl-CoA; Glycerol 3-phosphate; Hydrogen Ion; Isoeicosanoyl-CoA; Isooctadecanoyl-CoA; LPA(22:0/0:0); NAD; NADH; PA(22:0/i-20:0); Phosphate; TG(22:0/i-20:0/i-18:0); Water

Reactions
1. NADH + Dihydroxyacetone phosphate + Hydrogen Ion => NAD + Glycerol 3-phosphate; catalysed by Glycerol-3-phosphate dehydrogenase [NAD(+)], cytoplasmic (GPD1)
2. Docosanoyl-CoA + Glycerol 3-phosphate => Coenzyme A + LPA(22:0/0:0); catalysed by Glycerol-3-phosphate acyltransferase 1, mitochondrial (GPAM)
3. Isoeicosanoyl-CoA + LPA(22:0/0:0) => Coenzyme A + PA(22:0/i-20:0); catalysed by 1-acyl-sn-glycerol-3-phosphate acyltransferase alpha (AGPAT1)
4. Water + PA(22:0/i-20:0) => DG(22:0/i-20:0/0:0) + Phosphate; catalysed by Phosphatidate phosphatase LPIN1 (LPIN1)
5. Isooctadecanoyl-CoA + DG(22:0/i-20:0/0:0) => Coenzyme A + TG(22:0/i-20:0/i-18:0); catalysed by Diacylglycerol O-acyltransferase 1 (DGAT1)

Linked pathways
Glycolysis via Dihydroxyacetone phosphate

References
PMID 18238778, PMID 21873652, PMID 16214399, PMID 8944226, PMID 24549054, PMID 7772607, PMID 14702039, PMID 17974005